bile acids deconjugation in an organism or community that the file does not name
Subsystem of F_prausnitzii_A2165 (cumbof/muODE), a genome-scale metabolic model of an organism or community that the file does not name. It holds 6 reactions and 1 gene.

1. Taurocholate amidohydrolase (rxn02015_c0), EC 3.5.1.74
   H2O + Taurocholate -> Taurine + Cholate  (extracellular space)
   Genes: CP022479_1_1335
   KEGG R02797; MetaNetX MNXR107729

2. Glycochenodeoxycholate amidohydrolase (rxn02795_c0), EC 3.5.1.24
   H2O + Glycochenodeoxycholate -> Glycine + Chenodiol  (extracellular space)
   Genes: CP022479_1_1335
   KEGG R03975; MetaNetX MNXR108562

3. chenodeoxycholoyltaurine amidohydrolase (rxn02796_c0), EC 3.5.1.74
   H2O + Taurochenodeoxycholate -> Taurine + Chenodiol  (extracellular space)
   Genes: CP022479_1_1335
   KEGG R03977; MetaNetX MNXR108563

4. Glycodeoxycholate amidohydrolase (rxn03094_c0), EC 3.5.1.24
   H2O + Glycodeoxycholate <-> Glycine + Deoxycholate  (cytosol)
   Genes: CP022479_1_1335
   KEGG R04486; MetaNetX MNXR108918

5. Taurodeoxycholate amidohydrolase (rxn03095_c0), EC 3.5.1.24
   H2O + Taurodeoxycholate <-> Taurine + Deoxycholate  (cytosol)
   Genes: CP022479_1_1335
   KEGG R04487; MetaNetX MNXR108919

6. Glycocholate amidohydrolase (rxn04068_c0), EC 3.5.1.24
   H2O + Glycocholate -> Cholate + Glycine  (extracellular space)
   Genes: CP022479_1_1335
   KEGG R05835; MetaNetX MNXR109872